One subsystem of GCF_000203855.3_ASM20385v3_genomic (zimmmermann-kogadeeva-group/GEMsembler), a genome-scale metabolic model of an organism or community that the file does not name: 3 reactions and 4 genes.

1. NADH:ubiquinone oxidoreductase, EC 1.6.5.9
   H+ + NADH + Q => NAD + QH2  (cytosol)
   Genes: NC_004567.2_288949_290124 or NC_004567.2_2750380_2751255

2. cytochrome oxidase bd (ubiquinol-8: 2 protons) (periplasm), EC 7.1.1.7, 1.10.3.14
   2 H+ [cytosol] + 0.5 O2 [cytosol] + Ubiquinol-8 [cytosol] => H2O [cytosol] + 2 H+ [extracellular space] + Ubiquinone-8 [cytosol]
   Genes: NC_004567.2_1023902_1025257 and NC_004567.2_1025322_1026308

3. ubiquinol oxidase, EC 7.1.1.7, 1.10.3.14
   4 H+ [cytosol] + O2 [cytosol] + 2 Ubiquinol-8 [cytosol] => 2 H2O [cytosol] + 4 H+ [extracellular space] + 2 Ubiquinone-8 [cytosol]
   Genes: NC_004567.2_1023902_1025257 and NC_004567.2_1025322_1026308

Subsystem: NADH to cytochrome bd oxidase electron transfer I